Alternate Carbon Metabolism in Corynebacterium glutamicum ATCC 13032
Subsystem of eciCW773-isozyme (HanhanXioyoge/ECOMAP), a genome-scale metabolic model of Corynebacterium glutamicum ATCC 13032. It holds 49 reactions and 32 genes.
The model file names no subsystems; reactions are grouped by the subsystem or pathway that their identifiers have in BiGG, VMH, KEGG or MetaCyc, so a group may be only a fragment of its pathway.

- N-Acetylneuraminate + 0.448358 prot_pool → N-Acetyl-D-mannosamine + Pyruvate in the cytosol. N-Acetylneuraminate lyase (EC 4.1.3.3), encoded by Cgl2646.
- Dihydroxyacetone + Phosphoenolpyruvate + 1.62642 prot_pool → Dihydroxyacetone phosphate + Pyruvate in the cytosol. Dihydroxyacetone phosphotransferase (EC 2.7.1.121), encoded by Cgl1528.
- Dihydroxyacetone phosphate + H+ + NADPH + 0.162872 prot_pool → Glycerol 3-phosphate + NADP+ in the cytosol. glycerol-3-phosphate dehydrogenase (NADP) (reversible) (EC 1.1.1.94), encoded by Cgl1320.
- Glycerol 3-phosphate + NADP+ + 0.162872 prot_pool → Dihydroxyacetone phosphate + H+ + NADPH in the cytosol. glycerol-3-phosphate dehydrogenase (NADP) (EC 1.1.1.94), encoded by Cgl1320.
- Glycerol 3-phosphate + H2O + 1.93347 prot_pool → Glycerol + Phosphate in the cytosol. glycerol-3-phosphatase (EC 3.1.3.2, 3.1.3.21), encoded by Cgl1506.
- ATP + Glycerol + 0.00318282 prot_pool → ADP + Glycerol 3-phosphate + H+ in the cytosol. glycerol kinase (EC 2.7.1.30), encoded by Cgl2890.
- 6,7-Dihydropteridine + 3 H+ + NADH + 0.0174171 prot_pool → NAD+ + 5,6,7,8-tetrahydropteridine in the cytosol. dihydropteridine reductase (NADH) (EC 1.5.1.34), encoded by Cgl2838. Closed in the default model.
- 2-Deoxy-D-ribose 5-phosphate + 0.0120068 prot_pool → Acetaldehyde + Glyceraldehyde 3-phosphate in the cytosol. deoxyribose-phosphate aldolase (EC 4.1.2.4), encoded by Cgl0383.
- Acetaldehyde + H2O + NAD+ + 0.0591262 prot_pool → Acetate + 2 H+ + NADH in the cytosol. aldehyde dehydrogenase (acetaldehyde, NAD) (EC 1.2.1.3), encoded by Cgl2668.
- ATP + D-Fructose 1-phosphate + 0.160785 prot_pool → ADP + D-Fructose 1,6-bisphosphate + H+ in the cytosol. fructose-1-phosphate kinase (EC 2.7.1.56), encoded by Cgl1935.
- ATP + D-Galactose + 0.0881545 prot_pool → ADP + alpha-D-Galactose 1-phosphate + H+ in the cytosol. galactokinase (EC 2.7.1.6), encoded by Cgl2233.
- D-Glucarate + 0.552397 prot_pool → 5-Dehydro-4-deoxy-D-glucarate + H2O in the cytosol. glucarate dehydratase (EC 4.2.1.40), encoded by Cgl0422.
- Dihydroxyacetone + H+ + NADH + 0.00590092 prot_pool → Glycerol + NAD+ in the cytosol. (S,S)-2,3-butanediol dehydrogenase (EC 1.1.1.6), encoded by Cgl2674.
- ATP + D-Fructose → ADP + D-Fructose 6-phosphate + H+ in the cytosol. hexokinase (D-fructose:ATP) (EC 2.7.1.4), no gene assigned.
- D-Fructose 6-phosphate + H+ + NADH + 0.116517 prot_pool → D-Mannitol 1-phosphate + NAD+ in the cytosol. mannitol-1-phosphate 5-dehydrogenase (EC 1.1.1.17), encoded by Cgl0109.
- D-Fructose 6-phosphate + 0.0843853 prot_pool → D-Mannose 6-phosphate in the cytosol. mannose-6-phosphate isomerase (reversible) (EC 5.3.1.8), encoded by Cgl0748.
- D-Mannose 6-phosphate + 0.000505237 prot_pool → D-Fructose 6-phosphate in the cytosol. mannose-6-phosphate isomerase (EC 5.3.1.8), encoded by Cgl0748.
- Succinyl-CoA + 0.842257 prot_pool → (R)-Methylmalonyl-CoA in the cytosol. Methylmalonyl-CoA mutase (EC 5.4.99.2), encoded by Cgl1529 and Cgl1530.
- ATP + D-Tagatose 6-phosphate + 0.0583007 prot_pool → ADP + H+ + D-Tagatose 1,6-biphosphate in the cytosol. Phosphofructokinase (EC 2.7.1.11), encoded by Cgl1250.
- H2O + UDP-N-acetyl-D-glucosamine → N-Acetyl-D-glucosamine 1-phosphate + 2 H+ + UMP in the cytosol. UDP-N-acetyl-D-glucosamine pyrophosphohydrolase (EC 3.6.1.45), no gene assigned.
- H2O + UDP-D-glucuronate → D-Glucuronate 1-phosphate + 2 H+ + UMP in the cytosol. UDP-D-glucuronate pyrophosphohydrolase (EC 3.6.1.45), no gene assigned.
- D-Fructose + 0.505813 prot_pool → D-Glucose in the cytosol. xylose isomerase (EC 5.3.1.5), encoded by Cgl0172.
- Acetyl-CoA + D-Glucose + 0.405343 prot_pool → acglc-D + CoA in the cytosol. D-glucose O-acetyltransferase (EC 2.3.1.79), encoded by Cgl0143.
- acglc-D + CoA + 0.405343 prot_pool → Acetyl-CoA + D-Glucose in the cytosol. D-glucose O-acetyltransferase (reversible) (EC 2.3.1.79), encoded by Cgl0143.
- Acetyl-CoA + Hexanoate (n-C6:0) + 0.0755833 prot_pool → Acetate + Hexanoyl-CoA (n-C6:0CoA) in the cytosol. Acetyl-CoA:hexanoate-CoA transferase (EC 2.8.3.8), encoded by Cgl2569 and Cgl2360.
- Acetyl-CoA + Maltose + 0.405343 prot_pool → Acetyl-maltose + CoA in the cytosol. maltose O-acetyltransferase (EC 2.3.1.79), encoded by Cgl0143.
- Acetyl-maltose + CoA + 0.405343 prot_pool → Acetyl-CoA + Maltose in the cytosol. maltose O-acetyltransferase (reversible) (EC 2.3.1.79), encoded by Cgl0143.
- Maltose + Maltotriose + 0.00719163 prot_pool → D-Glucose + Maltotetraose in the cytosol. Amylomaltase (maltotriose) (EC 2.4.1.25), encoded by Cgl2297.
- Maltose + Maltotetraose + 0.0513229 prot_pool → D-Glucose + Maltopentaose in the cytosol. Amylomaltase (maltotetraose) (EC 2.4.1.25), encoded by Cgl2297.
- Maltose + Maltopentaose + 0.0662985 prot_pool → D-Glucose + Maltohexaose in the cytosol. Amylomaltase (maltopentaose) (EC 2.4.1.25), encoded by Cgl2297.
- Maltose + Maltohexaose + 0.0717507 prot_pool → D-Glucose + Maltoheptaose in the cytosol. Amylomaltase (maltohexaose) (EC 2.4.1.25), encoded by Cgl2297.
- N-Acetyl-D-glucosamine 6-phosphate + H2O + 0.0635687 prot_pool → Acetate + D-Glucosamine 6-phosphate in the cytosol. N-acetylglucosamine-6-phosphate deacetylase (EC 3.5.1.25), encoded by Cgl2645.
- D-Glucosamine 6-phosphate + H2O + 0.00420957 prot_pool → D-Fructose 6-phosphate + Ammonium in the cytosol. glucosamine-6-phosphate deaminase (EC 3.5.99.6), encoded by Cgl2644.
- N-Acetyl-D-mannosamine 6-phosphate + 1.41402 prot_pool → N-Acetyl-D-glucosamine 6-phosphate in the cytosol. N-acetylmannosamine 6-phosphate epimerase (EC 5.1.3.9), encoded by Cgl2648.
- N-Acetyl-D-glucosamine 6-phosphate + 1.42081 prot_pool → N-Acetyl-D-mannosamine 6-phosphate in the cytosol. N-acetylmannosamine 6-phosphate epimerase (reversible) (EC 5.1.3.9), encoded by Cgl2648.
- 2,3-dehydroadipyl-CoA + H2O + 0.0381475 prot_pool → (3S)-3-Hydroxyadipyl-CoA in the cytosol. 2,3-dehydroadipyl-CoA hydratase (EC 4.2.1.17), encoded by Cgl0919.
- (3S)-3-Hydroxyadipyl-CoA + 0.0381475 prot_pool → 2,3-dehydroadipyl-CoA + H2O in the cytosol. 2,3-dehydroadipyl-CoA hydratase (reversible) (EC 4.2.1.17), encoded by Cgl0919.
- D-Glucuronate + 0.0814257 prot_pool → D-Fructuronate in the cytosol. glucuronate isomerase (D-glucuronate) (EC 5.3.1.12), encoded by Cgl2484.
- D-Fructuronate + 0.0814257 prot_pool → D-Glucuronate in the cytosol. glucuronate isomerase (D-glucuronate) (reversible) (EC 5.3.1.12), encoded by Cgl2484.
- D-Glucose 1-phosphate + 0.0413226 prot_pool → D-Glucose 6-phosphate in the cytosol. phosphoglucomutase (EC 5.4.2.2), encoded by Cgl2541.
- D-Glucose 6-phosphate + 0.0413226 prot_pool → D-Glucose 1-phosphate in the cytosol. phosphoglucomutase (reversible) (EC 5.4.2.2), encoded by Cgl2541.
- D-Glucose 6-phosphate + UDPglucose + 2.03193 prot_pool → H+ + alpha,alpha'-Trehalose 6-phosphate + UDP in the cytosol. alpha,alpha-trehalose-phosphate synthase (UDP-forming) (EC 2.4.1.15), encoded by Cgl2624.
- H2O + alpha,alpha'-Trehalose 6-phosphate + 0.325289 prot_pool → Phosphate + Trehalose in the cytosol. trehalose-phosphatase (EC 3.1.3.12), encoded by Cgl2626.
- UDPglucose + 0.0157447 prot_pool → UDPgalactose in the cytosol. UDPglucose 4-epimerase (EC 5.1.3.2), encoded by Cgl1921.
- UDPgalactose + 0.0157447 prot_pool → UDPglucose in the cytosol. UDPglucose 4-epimerase (reversible) (EC 5.1.3.2), encoded by Cgl1921.
- H2O + UDPgalactose → alpha-D-Galactose 1-phosphate + 2 H+ + UMP in the cytosol. UDPgalactose pyrophosphohydrolase (EC 3.6.1.45), no gene assigned.
- D-Xylose + 0.0450833 prot_pool → D-Xylulose in the cytosol. xylose isomerase (EC 5.3.1.5), encoded by Cgl0172.
- D-Xylulose + 1.34665 prot_pool → D-Xylose in the cytosol. xylose isomerase (reversible) (EC 5.3.1.5), encoded by Cgl0172.
- ATP + D-Xylulose + 0.00209684 prot_pool → ADP + H+ + D-Xylulose 5-phosphate in the cytosol. xylulokinase (EC 2.7.1.17), encoded by Cgl0112.

Genes: Cgl2646, Cgl2645, Cgl2668, Cgl2297, Cgl2648, Cgl0919, Cgl1528, Cgl2838, Cgl0383, Cgl1935, Cgl1320, Cgl1506, Cgl2644, Cgl2233, Cgl0143, Cgl0422, Cgl2674, Cgl2890, Cgl2484, Cgl2569, Cgl2360, Cgl0109, Cgl0748, Cgl1529, Cgl1530, Cgl1250, Cgl2541, Cgl2626, Cgl2624, Cgl1921, Cgl0172, Cgl0112